Pyrimidine metabolism in Campylobacter jejuni subsp. jejuni 00-2544
Subsystem of 1383068.3 (emmamglass/Bacterial_Pathogens_GENRE_Database), a genome-scale metabolic model of Campylobacter jejuni subsp. jejuni 00-2544. It holds 39 reactions and 47 genes.
The model file names no subsystems; reactions are grouped by the subsystem or pathway that their identifiers have in BiGG, VMH, KEGG or MetaCyc, so a group may be only a fragment of its pathway.
Gene identifiers with a prefix, such as cje:Cj0584, appear to be sequence matches in KEGG and can belong to other species.

reaction | equation | compartment | EC | gene rule | PMID
rxn05818_c: Deoxycytidine Triphosphate:Dna Deoxynucleotidyltransferase (Dna-Directed) | PPi => dCTP | cytosol | 2.7.7.7 | cje:Cj0584 or cjej:N564_00002 or cji:CJSA_1097 or rgn:RGna_12450 or cje:Cj0718 or cje:Cj0452 or tsu:Tresu_0136 or cpo:COPRO5265_0458 or sti:Sthe_0940 or rag:B739_1498 or cje:Cj0338c or neq:NEQ068 or cjej:N564_00617 | -
rxn32567_c: Dctp Deaminase | H2O + H+ + dCTP <=> NH3 + dUTP | cytosol | 3.5.4.13 | cje:Cj1292 | -
rxn32257_c: Dutp Pyrophosphatase | dUTP + H2O => dUMP + PPi + 2 H+ | cytosol | 3.6.1.19, 3.6.1.23 | cje:Cj1374c | -
rxn30447_c: ATP:dUMP phosphotransferase | ATP + H+ + dUMP <=> dUDP + ADP | cytosol | 2.7.4.4, 2.7.4.9 | cje:Cj0766c | -
rxn33340_c: Dudp Phosphotransferase | ATP + dUDP <=> ADP + dUTP | cytosol | 2.7.4.6 | cje:Cj0332c | -
rxn30431_c: 2'-Deoxyuridine 5'-diphosphate:oxidized-thioredoxin | UDP + trdrd <=> H2O + dUDP + trdox | cytosol | 1.17.4.1 | cje:Cj0024 or cje:Cj0231c | -
rxn32758_c: Thioredoxin Reductase (Nadph) | NADPH + H+ + trdox <=> NADP + trdrd | cytosol | 1.6.4.5, 1.8.1.9 | tsm:ASU32_13775 or cje:Cj0146c or bbev:BBEV_2608 or cje:Cj0559 | -
rxn30430_c: 2'-Deoxycytidine diphosphate:oxidized-thioredoxin 2'-oxidoreductase | CDP + trdrd <=> H2O + dCDP + trdox | cytosol | 1.17.4.1 | cje:Cj0024 or cje:Cj0231c | -
rxn32308_c: Dcdp Phosphotransferase | dCDP + ATP <=> ADP + dCTP | cytosol | 2.7.4.6 | cje:Cj0332c | -
rxn04464_c: 5,10-Methylenetetrahydrofolate,Nadph:Dump C-Methyltransferase | 5-10-Methylenetetrahydrofolate + dUMP + FADH2 <=> FAD + Tetrahydrofolate + dTMP | cytosol | 2.1.1.148 | cje:Cj0026c | -
rxn33672_c: Thymidylate Kinase | dTMP + ATP + H+ <=> dTDP + ADP | cytosol | 2.7.4.12, 2.7.4.13, 2.7.4.9 | cje:Cj0766c | -
rxn32898_c: Dtdp Phosphotransferase | ATP + dTDP <=> ADP + TTP | cytosol | 2.7.4.6 | cje:Cj0332c | -
rxn29955_c: 5'-nucleotidase (dTMP) | H2O + dTMP => Thymidine + Phosphate | cytosol | 3.1.3.35, 3.1.3.5 | cje:Cj0293 or fsa:C5Q98_00870 | -
rxn29956_c: 5'-Nucleotidase (Dump) | H2O + dUMP => Deoxyuridine + Phosphate | cytosol | 3.1.3.5 | cje:Cj0293 or fsa:C5Q98_00870 | -
rxn05819_c: Deoxythymidine Triphosphate:Dna Deoxynucleotidyltransferase (Dna-Directed) | PPi => TTP | cytosol | 2.7.7.7 | cje:Cj0584 or cjej:N564_00002 or cji:CJSA_1097 or rgn:RGna_12450 or cje:Cj0718 or cje:Cj0452 or tsu:Tresu_0136 or cpo:COPRO5265_0458 or sti:Sthe_0940 or rag:B739_1498 or cje:Cj0338c or neq:NEQ068 or cjej:N564_00617 | -
rxn05848_c: UTP:RNA uridylyltransferase | PPi => UTP | cytosol | 2.7.7.48, 2.7.7.52, 2.7.7.6 | cje:Cj0479 or cje:Cj1273c or cje:Cj1595 or cjej:N564_00465 | -
rxn00407_c: CTP aminohydrolase | H2O + CTP + H+ <=> NH3 + UTP | cytosol | 3.5.4.13 | cje:Cj1292 | -
rxn33242_c: CTP synthase | H2O + ATP + L-Glutamine + UTP => ADP + Phosphate + L-Glutamate + CTP + 2 H+ | cytosol | 6.3.4.2 | hhm:BN341_18130 or cjj:CJJ81176_0054 | -
rxn32981_c: ATP:CDP phosphotransferase | ATP + CDP <=> ADP + CTP | cytosol | 2.7.4.6 | cje:Cj0332c | -
rxn32058_c: Utp:Ammonia Ligase (Adp-Forming) | ATP + NH3 + UTP => ADP + Phosphate + CTP + 2 H+ | cytosol | 6.3.4.2 | hhm:BN341_18130 or cjj:CJJ81176_0054 | -
rxn33550_c: ATP:UDP phosphotransferase | ATP + UDP <=> ADP + UTP | cytosol | 2.7.4.6 | cje:Cj0332c | -
rxn05847_c: Ctp:Rna Cytidylyltransferase (Dna-Directed) | PPi => CTP | cytosol | 2.7.7.48, 2.7.7.6 | cje:Cj0479 or cje:Cj1273c or cje:Cj1595 or cjej:N564_00465 | -
rxn16149_c: 3-Hydroxypropionate:Nadp+ Oxidoreductase | Hydracrylic acid + NADP <=> 3-Oxopropanoate + NADPH + H+ | cytosol | 1.1.1.-, 1.1.1.298 | cjb:BN148_0833c | -
rxn38243_c: OPRT | Orotidylic acid + PPi + H+ <=> Orotate + PRPP | cytosol | 2.4.2.10 | cje:Cj0233c | -
rxn29942_c: UMP diphosphorylase | Uracil + PRPP => PPi + H+ + UMP | cytosol | 2.4.2.9 | cje:Cj1286c | -
rxn32095_c: Ump Kinase | ATP + H+ + UMP <=> ADP + UDP | cytosol | 2.7.4.14, 2.7.4.22, 2.7.4.4 | cje:Cj1274c | -
rxn31059_c: Rxnqt-4150 | H2O + UMP => Uridine + Phosphate | cytosol | 3.1.3.5 | cje:Cj0293 | -
rxn31423_c: (S)-dihydroorotate:quinone oxidoreductase | Chinone + S-Dihydroorotate <=> Quinol + Orotate | cytosol | 1.3.5.2 | cje:Cj0804 | -
rxn38060_c: CARBPSYN-RXN | H2O + 2 ATP + L-Glutamine + H2CO3 => Carbamoylphosphate + 2 ADP + Phosphate + L-Glutamate + 2 H+ | cytosol | 6.3.5.5 | haxi:HAALTHF_04080n or cjej:N564_00263 or cje:Cj1494c | -
rxn35448_c: ASPCARBTRANS-RXN | L-Aspartate + Carbamoylphosphate => Phosphate + H+ + N-Carbamoyl-L-aspartate | cytosol | 2.1.3.2 | cje:Cj1098 | -
rxn35449_c: Dihydroorotase | N-Carbamoyl-L-aspartate + H+ <=> S-Dihydroorotate + H2O | cytosol | 3.5.2.3 | cje:Cj0259 or cju:C8J_1139 | -
rxn00714_c: P1,P4-Bis(5'-Uridyl)-Tetraphosphate Uridylohydrolase | UppppU + H2O => UTP + H+ + UMP | cytosol | 3.6.1.17 | nox:C5F49_07400 | -
rxn05843_c: Polyribonucleotide:Phosphate Uridylyltransferase | Phosphate => UDP | cytosol | 2.7.7.8 | cje:Cj1253 | -
rxn05845_c: Polyribonucleotide:Phosphate Cytidylyltransferase | Phosphate => CDP | cytosol | 2.7.7.8 | cje:Cj1253 | -
rxn15049_c: Cytidine-5'-Monophosphate Phosphoribohydrolase | H2O + CMP <=> Cytosine + alpha-D-Ribose 5-phosphate | cytosol | 3.2.2.10 | gni:GNIT_2476 | -
rxn29952_c: 5'-Nucleotidase (Dcmp) | dCMP + H2O => Deoxycytidine + Phosphate | cytosol | 3.1.3.-, 3.1.3.5 | cje:Cj0293 or fsa:C5Q98_00870 | -
rxn32982_c: Cytidine-5'-Monophosphate Phosphohydrolase | H2O + CMP => Cytidine + Phosphate | cytosol | 3.1.3.5, 3.1.3.91 | cje:Cj0293 | -
rxn00107_c: Atp:2'-Deoxy-5-Hydroxymethylcytidine-5'-Diphosphate Phosphotransferase | 2'-Deoxy-5-hydroxymethylcytidine-5'-diphosphate + ATP <=> 2'-Deoxy-5-hydroxymethylcytidine-5'-triphosphate + ADP | cytosol | 2.7.4.6 | cje:Cj0332c | -
rxn38244_c: ODCase | H+ + Orotidylic acid => CO2 + UMP | cytosol | 4.1.1.23 | cje:Cj0381c | -